Valine, leucine and isoleucine degradation in an organism or community that the file does not name
Subsystem of TBepi149_SEED_model (celawson87/reverseEcology), a genome-scale metabolic model of an organism or community that the file does not name. It holds 11 reactions and 8 genes.
The model file names no subsystems; reactions are grouped by the subsystem or pathway that their identifiers have in BiGG, VMH, KEGG or MetaCyc, so a group may be only a fragment of its pathway.

reaction | equation | compartment | EC | gene rule | PMID
(S)-3-Hydroxyisobutyryl-CoA hydro-lyase | Methacrylyl-CoA + H2O <-> (S)-3-Hydroxyisobutyryl-CoA | cytosol_0 | 4.2.1.17 | TBepi149_CDS_1602 | -
(2S,3S)-3-hydroxy-2-methylbutanoyl-CoA:NAD+ oxidoreductase | 2-methyl-3-hydroxy-butyryl-CoA + NAD <-> H+ + 2-Methylacetoacetyl-CoA + NADH | cytosol_0 | 1.1.1.35 | unknown gene and TBepi149_CDS_1532 | -
Propanoyl-CoA:acetyl-CoA C-acyltransferase | Propionyl-CoA + Acetyl-CoA <-> 2-Methylacetoacetyl-CoA + CoA | cytosol_0 | 2.3.1.16 | TBepi149_CDS_1374 | -
L-Leucine:2-oxoglutarate aminotransferase | 2-Oxoglutarate + L-Leucine <-> 4MOP + L-Glutamate | cytosol_0 | 2.6.1.6 | TBepi149_CDS_1019 | -
L-Isoleucine:2-oxoglutarate aminotransferase | 2-Oxoglutarate + L-Isoleucine <-> 3MOP + L-Glutamate | cytosol_0 | 2.6.1.42 | TBepi149_CDS_1019 | -
L-Valine:2-oxoglutarate aminotransferase | 2-Oxoglutarate + L-Valine <-> 3-Methyl-2-oxobutanoate + L-Glutamate | cytosol_0 | 2.6.1.6 | TBepi149_CDS_1019 | -
3-methylbutanoyl-CoA:enzyme N6-(dihydrolipoyl)lysine | Isovaleryl-CoA + Dihydrolipoamide <-> S-(3-Methylbutanoyl)-dihydrolipoamide-E + CoA | cytosol_0 | 2.3.1.168 | TBepi149_CDS_1434 or TBepi149_CDS_873 or TBepi149_CDS_1089 | -
3-Methylcrotonoyl-CoA:carbon-dioxide ligase (ADP-forming) | ATP + Dimethylacryloyl-CoA + H2CO3 <-> H+ + 3-Methylglutaconyl-CoA + Phosphate + ADP | cytosol_0 | 6.4.1.4 | TBepi149_CDS_1575 | -
(S)-2-methylbutanoyl-CoA:enzyme N6-(dihydrolipoyl)lysine | Dihydrolipoamide + 2-Methylbutyryl-CoA <-> CoA + S-(2-Methylbutanoyl)-dihydrolipoamide-E | cytosol_0 | 2.3.1.168 | TBepi149_CDS_1434 or TBepi149_CDS_873 or TBepi149_CDS_1089 | -
(2S,3S)-3-Hydroxy-2-methylbutanoyl-CoA hydro-liase | 2-methyl-3-hydroxy-butyryl-CoA <-> H2O + Tiglyl-CoA | cytosol_0 | 4.2.1.17 | TBepi149_CDS_1602 | -
2-methylpropanoyl-CoA:enzyme N6-(dihydrolipoyl)lysine | Dihydrolipoamide + Isobutyryl-CoA <-> CoA + S-(2-Methylpropionyl)-dihydrolipoamide | cytosol_0 | 2.3.1.168 | TBepi149_CDS_1434 or TBepi149_CDS_873 or TBepi149_CDS_1089 | -